Transport, periplasmatic in Bacteroides sp 1 1 30 (part 3 of 4)
Subsystem of AGORA2 Bacteroides sp 1 1 30, a genome-scale metabolic model of Bacteroides sp 1 1 30, version 2.01. It holds 831 reactions.

412. Glycerol 3-phosphate diffusion extracellular to periplasm (GLYC3Ptex)
   Glycerol 3-phosphate [extracellular space] ⇌ Glycerol 3-phosphate [periplasm]

413. glycerol-3-phosphate transport in via proton symport, periplasmatic (GLYC3Ptpp)
   Glycerol 3-phosphate [periplasm] + H+ [periplasm] ⇌ Glycerol 3-phosphate [cytosol] + H+ [cytosol]

414. Glycine diffusion extracellular to periplasm (GLYtex)
   Glycine [extracellular space] ⇌ Glycine [periplasm]

415. Gemfibrozil 1-O-Beta-Glucuronide diffusion extracellular to periplasm (GMFL_GLCtex)
   Gemfibrozil 1-O-Beta-Glucuronide [extracellular space] ⇌ Gemfibrozil 1-O-Beta-Glucuronide [periplasm]

416. Glucuronate transport in via proton symport Gemfibrozil 1-O-Beta-Glucuronide, periplasmatic (GMFL_GLCt2pp)
   Gemfibrozil 1-O-Beta-Glucuronide [periplasm] + H+ [periplasm] → Gemfibrozil 1-O-Beta-Glucuronide [cytosol] + H+ [cytosol]

417. M3 Glucuronide diffusion extracellular to periplasm (GMFL_MIII_GLCtex)
   M3 Glucuronide [extracellular space] ⇌ M3 Glucuronide [periplasm]

418. Glucuronate transport in via proton symport M3 Glucuronide, periplasmatic (GMFL_MIII_GLCt2pp)
   M3 Glucuronide [periplasm] + H+ [periplasm] → M3 Glucuronide [cytosol] + H+ [cytosol]

419. beta-glucuronidase reaction product export Gemfibrozil M3 (Benzoic Acid Metabolite), periplasmatic (GMFL_MIIItepp)
   Gemfibrozil M3 (Benzoic Acid Metabolite) [cytosol] → Gemfibrozil M3 (Benzoic Acid Metabolite) [periplasm]

420. Gemfibrozil M3 (Benzoic Acid Metabolite) diffusion extracellular to periplasm (GMFL_MIIItex)
   Gemfibrozil M3 (Benzoic Acid Metabolite) [extracellular space] ⇌ Gemfibrozil M3 (Benzoic Acid Metabolite) [periplasm]

421. M2 Glucuronide diffusion extracellular to periplasm (GMFL_MII_GLCtex)
   M2 Glucuronide [extracellular space] ⇌ M2 Glucuronide [periplasm]

422. Glucuronate transport in via proton symport M2 Glucuronide, periplasmatic (GMFL_MII_GLCt2pp)
   M2 Glucuronide [periplasm] + H+ [periplasm] → M2 Glucuronide [cytosol] + H+ [cytosol]

423. beta-glucuronidase reaction product export Gemfibrozil M2 (Benzyl Alcohol Metabolite), periplasmatic (GMFL_MIItepp)
   Gemfibrozil M2 (Benzyl Alcohol Metabolite) [cytosol] → Gemfibrozil M2 (Benzyl Alcohol Metabolite) [periplasm]

424. Gemfibrozil M2 (Benzyl Alcohol Metabolite) diffusion extracellular to periplasm (GMFL_MIItex)
   Gemfibrozil M2 (Benzyl Alcohol Metabolite) [extracellular space] ⇌ Gemfibrozil M2 (Benzyl Alcohol Metabolite) [periplasm]

425. M1 Glucuronide diffusion extracellular to periplasm (GMFL_MI_GLCtex)
   M1 Glucuronide [extracellular space] ⇌ M1 Glucuronide [periplasm]

426. Glucuronate transport in via proton symport M1 Glucuronide, periplasmatic (GMFL_MI_GLCt2pp)
   M1 Glucuronide [periplasm] + H+ [periplasm] → M1 Glucuronide [cytosol] + H+ [cytosol]

427. beta-glucuronidase reaction product export Gemfibrozil M1 (4-Ring Hydroxylated Metabolite), periplasmatic (GMFL_MItepp)
   Gemfibrozil M1 (4-Ring Hydroxylated Metabolite) [cytosol] → Gemfibrozil M1 (4-Ring Hydroxylated Metabolite) [periplasm]

428. Gemfibrozil M1 (4-Ring Hydroxylated Metabolite) diffusion extracellular to periplasm (GMFL_MItex)
   Gemfibrozil M1 (4-Ring Hydroxylated Metabolite) [extracellular space] ⇌ Gemfibrozil M1 (4-Ring Hydroxylated Metabolite) [periplasm]

429. beta-glucuronidase reaction product export Gemfibrozil, periplasmatic (GMFLtepp)
   Gemfibrozil [cytosol] → Gemfibrozil [periplasm]

430. Gemfibrozil diffusion extracellular to periplasm (GMFLtex)
   Gemfibrozil [extracellular space] ⇌ Gemfibrozil [periplasm]

431. glucuronide-thiomethyl-acetaminophen conjugate diffusion extracellular to periplasm (GTACMPtex)
   glucuronide-thiomethyl-acetaminophen conjugate [extracellular space] ⇌ glucuronide-thiomethyl-acetaminophen conjugate [periplasm]

432. Glucuronate transport in via proton symport glucuronide-thiomethyl-acetaminophen conjugate, periplasmatic (GTACMPt2pp)
   glucuronide-thiomethyl-acetaminophen conjugate [periplasm] + H+ [periplasm] → glucuronide-thiomethyl-acetaminophen conjugate [cytosol] + H+ [cytosol]

433. Water diffusion extracellular to periplasm (H2Otex)
   H2O [extracellular space] ⇌ H2O [periplasm]

434. H2O Transport via Diffusion, periplasmatic (H2Otpp)
   H2O [periplasm] ⇌ H2O [cytosol]

435. hydrogen transport, periplasmatic (H2tdpp)
   Hydrogen [cytosol] ⇌ Hydrogen [periplasm]

436. Hydrogen diffusion extracellular to periplasm (H2tex)
   Hydrogen [extracellular space] ⇌ Hydrogen [periplasm]

437. Mercury (Hg+2) ABC transporter, periplasmatic (HG2abcpp)
   ATP [cytosol] + H2O [cytosol] + Hg2+ [cytosol] → ADP [cytosol] + H+ [cytosol] + Hg2+ [periplasm] + phosphate [cytosol]

438. Hg2+ diffusion extracellular to periplasm (HG2tex)
   Hg2+ [extracellular space] ⇌ Hg2+ [periplasm]

439. Hesperetin 3,7-Diglucuronide diffusion extracellular to periplasm (HST_37_DIGLCtex)
   Hesperetin 3,7-Diglucuronide [extracellular space] ⇌ Hesperetin 3,7-Diglucuronide [periplasm]

440. Glucuronate transport in via proton symport Hesperetin 3 7-Diglucuronide, periplasmatic (HST_37_DIGLCt2pp)
   H+ [periplasm] + Hesperetin 3,7-Diglucuronide [periplasm] → H+ [cytosol] + Hesperetin 3,7-Diglucuronide [cytosol]

441. Hesperetin 3-O-Glucuronide 7-Sulfate diffusion extracellular to periplasm (HST_3GLC_7Stex)
   Hesperetin 3-O-Glucuronide 7-Sulfate [extracellular space] ⇌ Hesperetin 3-O-Glucuronide 7-Sulfate [periplasm]

442. Glucuronate transport in via proton symport Hesperetin 3-O-Glucuronide 7-Sulfate, periplasmatic (HST_3GLC_7St2pp)
   H+ [periplasm] + Hesperetin 3-O-Glucuronide 7-Sulfate [periplasm] → H+ [cytosol] + Hesperetin 3-O-Glucuronide 7-Sulfate [cytosol]

443. Hesperetin 3-O-Glucuronide (Aglycone Of Hesperidin) diffusion extracellular to periplasm (HST_3_GLCtex)
   Hesperetin 3-O-Glucuronide (Aglycone Of Hesperidin) [extracellular space] ⇌ Hesperetin 3-O-Glucuronide (Aglycone Of Hesperidin) [periplasm]

444. Glucuronate transport in via proton symport Hesperetin 3-O-Glucuronide (Aglycone Of Hesperidin), periplasmatic (HST_3_GLCt2pp)
   H+ [periplasm] + Hesperetin 3-O-Glucuronide (Aglycone Of Hesperidin) [periplasm] → H+ [cytosol] + Hesperetin 3-O-Glucuronide (Aglycone Of Hesperidin) [cytosol]

445. beta-glucuronidase reaction product export Hesperetin 3-O-Glucuronide (Aglycone Of Hesperidin), periplasmatic (HST_3_GLCtepp)
   Hesperetin 3-O-Glucuronide (Aglycone Of Hesperidin) [cytosol] → Hesperetin 3-O-Glucuronide (Aglycone Of Hesperidin) [periplasm]

446. beta-glucuronidase reaction product export Hesperetin 3-O-Sulfate, periplasmatic (HST_3_Stepp)
   Hesperetin 3-O-Sulfate [cytosol] → Hesperetin 3-O-Sulfate [periplasm]

447. Hesperetin 3-O-Sulfate diffusion extracellular to periplasm (HST_3_Stex)
   Hesperetin 3-O-Sulfate [extracellular space] ⇌ Hesperetin 3-O-Sulfate [periplasm]

448. Hesperetin 7-O-Glucuronide 3-Sulfate diffusion extracellular to periplasm (HST_7GLC_3Stex)
   Hesperetin 7-O-Glucuronide 3-Sulfate [extracellular space] ⇌ Hesperetin 7-O-Glucuronide 3-Sulfate [periplasm]

449. Glucuronate transport in via proton symport Hesperetin 7-O-Glucuronide 3-Sulfate, periplasmatic (HST_7GLC_3St2pp)
   H+ [periplasm] + Hesperetin 7-O-Glucuronide 3-Sulfate [periplasm] → H+ [cytosol] + Hesperetin 7-O-Glucuronide 3-Sulfate [cytosol]

450. Hesperetin 7-O-Glucuronide (Aglycone Of Hesperidin) diffusion extracellular to periplasm (HST_7_GLCtex)
   Hesperetin 7-O-Glucuronide (Aglycone Of Hesperidin) [extracellular space] ⇌ Hesperetin 7-O-Glucuronide (Aglycone Of Hesperidin) [periplasm]

451. Glucuronate transport in via proton symport Hesperetin 7-O-Glucuronide (Aglycone Of Hesperidin), periplasmatic (HST_7_GLCt2pp)
   H+ [periplasm] + Hesperetin 7-O-Glucuronide (Aglycone Of Hesperidin) [periplasm] → H+ [cytosol] + Hesperetin 7-O-Glucuronide (Aglycone Of Hesperidin) [cytosol]

452. beta-glucuronidase reaction product export Hesperetin 7-O-Glucuronide (Aglycone Of Hesperidin), periplasmatic (HST_7_GLCtepp)
   Hesperetin 7-O-Glucuronide (Aglycone Of Hesperidin) [cytosol] → Hesperetin 7-O-Glucuronide (Aglycone Of Hesperidin) [periplasm]

453. beta-glucuronidase reaction product export Hesperetin 7-O-Sulfate, periplasmatic (HST_7_Stepp)
   Hesperetin 7-O-Sulfate [cytosol] → Hesperetin 7-O-Sulfate [periplasm]

454. Hesperetin 7-O-Sulfate diffusion extracellular to periplasm (HST_7_Stex)
   Hesperetin 7-O-Sulfate [extracellular space] ⇌ Hesperetin 7-O-Sulfate [periplasm]

455. beta-glucuronidase reaction product export Hesperetin, periplasmatic (HSTtepp)
   Hesperetin [cytosol] → Hesperetin [periplasm]

456. Hesperetin diffusion extracellular to periplasm (HSTtex)
   Hesperetin [extracellular space] ⇌ Hesperetin [periplasm]

457. proton diffusion extracellular to periplasm (Htex)
   H+ [extracellular space] ⇌ H+ [periplasm]

458. ibuprofen acyl glucuronide diffusion extracellular to periplasm (IBUPGLUCtex)
   ibuprofen acyl glucuronide [extracellular space] ⇌ ibuprofen acyl glucuronide [periplasm]

459. Glucuronate transport in via proton symport ibuprofen acyl glucuronide, periplasmatic (IBUPGLUCt2pp)
   H+ [periplasm] + ibuprofen acyl glucuronide [periplasm] → H+ [cytosol] + ibuprofen acyl glucuronide [cytosol]

460. beta-glucuronidase reaction product export ibuprofen-S, periplasmatic (IBUP_Stepp)
   ibuprofen-S [cytosol] → ibuprofen-S [periplasm]

461. ibuprofen-S diffusion extracellular to periplasm (IBUP_Stex)
   ibuprofen-S [extracellular space] ⇌ ibuprofen-S [periplasm]

462. Indomethacin Glucuronide diffusion extracellular to periplasm (IMN_GLCtex)
   Indomethacin Glucuronide [extracellular space] ⇌ Indomethacin Glucuronide [periplasm]

463. Glucuronate transport in via proton symport Indomethacin Glucuronide, periplasmatic (IMN_GLCt2pp)
   H+ [periplasm] + Indomethacin Glucuronide [periplasm] → H+ [cytosol] + Indomethacin Glucuronide [cytosol]

464. beta-glucuronidase reaction product export Indomethacin, periplasmatic (IMNtepp)
   Indomethacin [cytosol] → Indomethacin [periplasm]

465. Indomethacin diffusion extracellular to periplasm (IMNtex)
   Indomethacin [extracellular space] ⇌ Indomethacin [periplasm]

466. Indole diffusion extracellular to periplasm (INDOLEtex)
   Indole [extracellular space] ⇌ Indole [periplasm]

467. Indole transport via proton symport, reversible, periplasmatic (INDOLEt2rpp)
   H+ [periplasm] + Indole [periplasm] ⇌ H+ [cytosol] + Indole [cytosol]

468. Indanyl Glucuronide M1 diffusion extracellular to periplasm (INV_M1tex)
   Indanyl Glucuronide M1 [extracellular space] ⇌ Indanyl Glucuronide M1 [periplasm]

469. Glucuronate transport in via proton symport Indanyl Glucuronide M1, periplasmatic (INV_M1t2pp)
   H+ [periplasm] + Indanyl Glucuronide M1 [periplasm] → H+ [cytosol] + Indanyl Glucuronide M1 [cytosol]

470. beta-glucuronidase reaction product export Indinavir, periplasmatic (INVtepp)
   Indinavir [cytosol] → Indinavir [periplasm]

471. Indinavir diffusion extracellular to periplasm (INVtex)
   Indinavir [extracellular space] ⇌ Indinavir [periplasm]

472. Isobutyrate, 2-Methylpropanoate diffusion extracellular to periplasm (ISOBUTtex)
   Isobutyrate, 2-Methylpropanoate [extracellular space] ⇌ Isobutyrate, 2-Methylpropanoate [periplasm]

473. Isobutyrate transport via proton symport, periplasmatic (ISOBUTt2rpp)
   H+ [periplasm] + Isobutyrate, 2-Methylpropanoate [periplasm] ⇌ H+ [cytosol] + Isobutyrate, 2-Methylpropanoate [cytosol]

474. Isocaproate diffusion extracellular to periplasm (ISOCAPRtex)
   Isocaproate [extracellular space] ⇌ Isocaproate [periplasm]

475. Isocaproate transport via proton symport, periplasmatic (ISOCAPRt2rpp)
   H+ [periplasm] + Isocaproate [periplasm] ⇌ H+ [cytosol] + Isocaproate [cytosol]

476. Isosorbide 5-Mononitrate 2-Beta-D-Glucuronide diffusion extracellular to periplasm (ISOSORBIDE_5MN_GLCtex)
   Isosorbide 5-Mononitrate 2-Beta-D-Glucuronide [extracellular space] ⇌ Isosorbide 5-Mononitrate 2-Beta-D-Glucuronide [periplasm]

477. Glucuronate transport in via proton symport Isosorbide 5-Mononitrate 2-Beta-D-Glucuronide, periplasmatic (ISOSORBIDE_5MN_GLCt2pp)
   H+ [periplasm] + Isosorbide 5-Mononitrate 2-Beta-D-Glucuronide [periplasm] → H+ [cytosol] + Isosorbide 5-Mononitrate 2-Beta-D-Glucuronide [cytosol]

478. beta-glucuronidase reaction product export Isosorbide 5-Mononitrate, periplasmatic (ISOSORBIDE_5MNtepp)
   Isosorbide 5-Mononitrate [cytosol] → Isosorbide 5-Mononitrate [periplasm]

479. Isosorbide 5-Mononitrate  diffusion extracellular to periplasm (ISOSORBIDE_5MNtex)
   Isosorbide 5-Mononitrate [extracellular space] ⇌ Isosorbide 5-Mononitrate [periplasm]

480. Isovalerate, 3-Methylbutanoate diffusion extracellular to periplasm (ISOVALtex)
   Isovalerate, 3-Methylbutanoate [extracellular space] ⇌ Isovalerate, 3-Methylbutanoate [periplasm]

481. Isovalerate transport via proton symport, periplasmatic (ISOVALt2rpp)
   H+ [periplasm] + Isovalerate, 3-Methylbutanoate [periplasm] ⇌ H+ [cytosol] + Isovalerate, 3-Methylbutanoate [cytosol]

482. Ketoprofen Glucuronide diffusion extracellular to periplasm (KPROFEN_GLCtex)
   Ketoprofen Glucuronide [extracellular space] ⇌ Ketoprofen Glucuronide [periplasm]

483. Glucuronate transport in via proton symport Ketoprofen Glucuronide, periplasmatic (KPROFEN_GLCt2pp)
   H+ [periplasm] + Ketoprofen Glucuronide [periplasm] → H+ [cytosol] + Ketoprofen Glucuronide [cytosol]

484. beta-glucuronidase reaction product export Ketoprofen (2-(3-Benzoylphenyl)Propionic Acid), periplasmatic (KPROFENtepp)
   Ketoprofen (2-(3-Benzoylphenyl)Propionic Acid) [cytosol] → Ketoprofen (2-(3-Benzoylphenyl)Propionic Acid) [periplasm]

485. Ketoprofen (2-(3-Benzoylphenyl)Propionic Acid) diffusion extracellular to periplasm (KPROFENtex)
   Ketoprofen (2-(3-Benzoylphenyl)Propionic Acid) [extracellular space] ⇌ Ketoprofen (2-(3-Benzoylphenyl)Propionic Acid) [periplasm]

486. Lactulose diffusion extracellular to periplasm (LACTLtex)
   Lactulose [extracellular space] ⇌ Lactulose [periplasm]

487. Lactulose transport via proton symport, periplasmatic (LACTLtpp)
   H+ [periplasm] + Lactulose [periplasm] ⇌ H+ [cytosol] + Lactulose [cytosol]

488. D-lactate diffusion extracellular to periplasm (LAC_Dtex)
   D-lactate [extracellular space] ⇌ D-lactate [periplasm]

489. D-Lactate Transport via Proton Symport, periplasmatic (D_LACt2pp)
   H+ [periplasm] + D-lactate [periplasm] ⇌ H+ [cytosol] + D-lactate [cytosol]

490. L-lactate diffusion extracellular to periplasm (LAC_Ltex)
   L-lactate [extracellular space] ⇌ L-lactate [periplasm]

491. L-Lactate Reversible Transport via Proton Symport, periplasmatic (L_LACt2rpp)
   H+ [periplasm] + L-lactate [periplasm] ⇌ H+ [cytosol] + L-lactate [cytosol]

492. L-leucine diffusion extracellular to periplasm (LEU_Ltex)
   L-leucine [extracellular space] ⇌ L-leucine [periplasm]

493. L-leucine reversible transport via proton symport, periplasmatic (LEUt2rpp)
   H+ [periplasm] + L-leucine [periplasm] ⇌ H+ [cytosol] + L-leucine [cytosol]

494. beta-glucuronidase reaction product export Losartan-E3174/ losartan-M6, periplasmatic (LST4EXPtepp)
   Losartan-E3174/ losartan-M6 [cytosol] → Losartan-E3174/ losartan-M6 [periplasm]

495. Losartan-E3174/ losartan-M6 diffusion extracellular to periplasm (LST4EXPtex)
   Losartan-E3174/ losartan-M6 [extracellular space] ⇌ Losartan-E3174/ losartan-M6 [periplasm]

496. Losartan-N1-glucuronide diffusion extracellular to periplasm (LSTN1GLUCtex)
   Losartan-N1-glucuronide [extracellular space] ⇌ Losartan-N1-glucuronide [periplasm]

497. Glucuronate transport in via proton symport Losartan-N1-glucuronide, periplasmatic (LSTN1GLUCt2pp)
   H+ [periplasm] + Losartan-N1-glucuronide [periplasm] → H+ [cytosol] + Losartan-N1-glucuronide [cytosol]

498. Losartan-M4 (glucuronide derivative) diffusion extracellular to periplasm (LSTNM4tex)
   Losartan-M4 (glucuronide derivative) [extracellular space] ⇌ Losartan-M4 (glucuronide derivative) [periplasm]

499. Glucuronate transport in via proton symport Losartan-M4 (glucuronide derivative), periplasmatic (LSTNM4t2pp)
   H+ [periplasm] + Losartan-M4 (glucuronide derivative) [periplasm] → H+ [cytosol] + Losartan-M4 (glucuronide derivative) [cytosol]

500. Losartan-N2-glucuronide / Losartan-M7 diffusion extracellular to periplasm (LSTNM7tex)
   Losartan-N2-glucuronide / Losartan-M7 [extracellular space] ⇌ Losartan-N2-glucuronide / Losartan-M7 [periplasm]

501. Glucuronate transport in via proton symport Losartan-N2-glucuronide / Losartan-M7, periplasmatic (LSTNM7t2pp)
   H+ [periplasm] + Losartan-N2-glucuronide / Losartan-M7 [periplasm] → H+ [cytosol] + Losartan-N2-glucuronide / Losartan-M7 [cytosol]

502. beta-glucuronidase reaction product export Losartan, periplasmatic (LSTNtepp)
   Losartan [cytosol] → Losartan [periplasm]

503. Losartan diffusion extracellular to periplasm (LSTNtex)
   Losartan [extracellular space] ⇌ Losartan [periplasm]

504. L-lysine diffusion extracellular to periplasm (LYS_Ltex)
   L-lysine [extracellular space] ⇌ L-lysine [periplasm]

505. L-lysine transport out via proton antiport reversible, periplasmatic (LYSt3rpp)
   H+ [periplasm] + L-lysine [cytosol] ⇌ H+ [cytosol] + L-lysine [periplasm]

506. mannotriose (beta-1,4) diffusion extracellular to periplasm (MANTRtex)
   mannotriose (beta-1,4) [extracellular space] ⇌ mannotriose (beta-1,4) [periplasm]

507. mannotriose transport via ABC transporter, periplasmatic (MANTRabcpp)
   ATP [cytosol] + H2O [cytosol] + mannotriose (beta-1,4) [periplasm] → ADP [cytosol] + H+ [cytosol] + mannotriose (beta-1,4) [cytosol] + phosphate [cytosol]

508. Midazolam-Glucuronide diffusion extracellular to periplasm (MDZGLCtex)
   Midazolam-Glucuronide [extracellular space] ⇌ Midazolam-Glucuronide [periplasm]

509. Glucuronate transport in via proton symport Midazolam-glucuronide, periplasmatic (MDZGLCt2pp)
   H+ [periplasm] + Midazolam-Glucuronide [periplasm] → H+ [cytosol] + Midazolam-Glucuronide [cytosol]

510. Midazolam Glucuronide diffusion extracellular to periplasm (MDZ_GLCtex)
   Midazolam Glucuronide [extracellular space] ⇌ Midazolam Glucuronide [periplasm]

511. Glucuronate transport in via proton symport Midazolam Glucuronide, periplasmatic (MDZ_GLCt2pp)
   H+ [periplasm] + Midazolam Glucuronide [periplasm] → H+ [cytosol] + Midazolam Glucuronide [cytosol]

512. beta-glucuronidase reaction product export Midazolam, periplasmatic (MDZtepp)
   Midazolam [cytosol] → Midazolam [periplasm]

513. Midazolam diffusion extracellular to periplasm (MDZtex)
   Midazolam [extracellular space] ⇌ Midazolam [periplasm]

514. methanol diffusion extracellular to periplasm (MEOHtex)
   methanol [extracellular space] ⇌ methanol [periplasm]

515. Methanol Diffusion, periplasmatic (MEOHt2pp)
   methanol [periplasm] ⇌ methanol [cytosol]

516. L-methionine diffusion extracellular to periplasm (MET_Ltex)
   L-methionine [extracellular space] ⇌ L-methionine [periplasm]

517. L-methionine transport via ABC system, periplasmatic (METabcpp)
   ATP [cytosol] + H2O [cytosol] + L-methionine [periplasm] → ADP [cytosol] + H+ [cytosol] + L-methionine [cytosol] + phosphate [cytosol]

518. L-methionine reversible transport via proton symport, periplasmatic (METt2rpp)
   H+ [periplasm] + L-methionine [periplasm] ⇌ H+ [cytosol] + L-methionine [cytosol]

519. magnesium diffusion extracellular to periplasm (MG2tex)
   magnesium [extracellular space] ⇌ magnesium [periplasm]

520. magnesium transport via ABC system, periplasmatic (MG2abcpp)
   ATP [cytosol] + H2O [cytosol] + magnesium [periplasm] → ADP [cytosol] + H+ [cytosol] + magnesium [cytosol] + phosphate [cytosol]

521. magnesium transport in/out via permease (no H+), periplasmatic (MGt5pp)
   magnesium [cytosol] ⇌ magnesium [periplasm]

522. Misonidazole Glucuronide diffusion extracellular to periplasm (MISO_GLCtex)
   Misonidazole Glucuronide [extracellular space] ⇌ Misonidazole Glucuronide [periplasm]

523. Glucuronate transport in via proton symport Misonidazole Glucuronide, periplasmatic (MISO_GLCt2pp)
   H+ [periplasm] + Misonidazole Glucuronide [periplasm] → H+ [cytosol] + Misonidazole Glucuronide [cytosol]

524. beta-glucuronidase reaction product export Misonidazole, periplasmatic (MISOtepp)
   Misonidazole [cytosol] → Misonidazole [periplasm]

525. Misonidazole diffusion extracellular to periplasm (MISOtex)
   Misonidazole [extracellular space] ⇌ Misonidazole [periplasm]

526. Menaquinone Secretion/ Uptake (Menaquinone 8), periplasmatic (MK8tpp)
   Menaquinone 8 [cytosol] ⇌ Menaquinone 8 [periplasm]

527. Menaquinone 8 diffusion extracellular to periplasm (MQN8tex)
   Menaquinone 8 [extracellular space] ⇌ Menaquinone 8 [periplasm]

528. Mn2+ diffusion extracellular to periplasm (MN2tex)
   Mn2+ [extracellular space] ⇌ Mn2+ [periplasm]

529. manganese transport in via proton symport, periplasmatic (MNt2pp)
   H+ [periplasm] + Mn2+ [periplasm] → H+ [cytosol] + Mn2+ [cytosol]

530. Morphine 3-Glucuronide diffusion extracellular to periplasm (MRPHN_3GLCtex)
   Morphine 3-Glucuronide [extracellular space] ⇌ Morphine 3-Glucuronide [periplasm]

531. Glucuronate transport in via proton symport Morphine 3-Glucuronide, periplasmatic (MRPHN_3GLCt2pp)
   H+ [periplasm] + Morphine 3-Glucuronide [periplasm] → H+ [cytosol] + Morphine 3-Glucuronide [cytosol]

532. Morphine 6-Glucuronide diffusion extracellular to periplasm (MRPHN_6GLCtex)
   Morphine 6-Glucuronide [extracellular space] ⇌ Morphine 6-Glucuronide [periplasm]

533. Glucuronate transport in via proton symport Morphine 6-Glucuronide, periplasmatic (MRPHN_6GLCt2pp)
   H+ [periplasm] + Morphine 6-Glucuronide [periplasm] → H+ [cytosol] + Morphine 6-Glucuronide [cytosol]

534. beta-glucuronidase reaction product export Morphine, periplasmatic (MRPHNtepp)
   Morphine [cytosol] → Morphine [periplasm]

535. Morphine diffusion extracellular to periplasm (MRPHNtex)
   Morphine [extracellular space] ⇌ Morphine [periplasm]

536. Metronidazole Beta-D-Glucuronide diffusion extracellular to periplasm (MTZ_GLCtex)
   Metronidazole Beta-D-Glucuronide [extracellular space] ⇌ Metronidazole Beta-D-Glucuronide [periplasm]

537. Glucuronate transport in via proton symport Metronidazole Beta-D-Glucuronide, periplasmatic (MTZ_GLCt2pp)
   H+ [periplasm] + Metronidazole Beta-D-Glucuronide [periplasm] → H+ [cytosol] + Metronidazole Beta-D-Glucuronide [cytosol]

538. beta-glucuronidase reaction product export Metronidazole, periplasmatic (MTZtepp)
   Metronidazole [cytosol] → Metronidazole [periplasm]

539. Metronidazole diffusion extracellular to periplasm (MTZtex)
   Metronidazole [extracellular space] ⇌ Metronidazole [periplasm]

540. Sodium diffusion extracellular to periplasm (NA1tex)
   Sodium [extracellular space] ⇌ Sodium [periplasm]

541. Nicotinic acid transport by proton symport reversible, periplasmatic (NACt2rpp)
   H+ [cytosol] + Nicotinate [cytosol] ⇌ H+ [periplasm] + Nicotinate [periplasm]

542. Nicotinate diffusion extracellular to periplasm (NACtex)
   Nicotinate [extracellular space] ⇌ Nicotinate [periplasm]

543. Sodium Proton Antiporter (H:Na Is 1:1), periplasmatic (NAt3_1pp)
   H+ [periplasm] + Sodium [cytosol] ⇌ H+ [cytosol] + Sodium [periplasm]

544. Nitrosochloramphenicol diffusion extracellular to periplasm (NCHLPHNCLtex)
   Nitrosochloramphenicol [extracellular space] ⇌ Nitrosochloramphenicol [periplasm]

545. Nitrosochloramphenicol transport, reversible, hypothetical reaction, periplasmatic (tNCAPpp)
   Nitrosochloramphenicol [periplasm] ⇌ Nitrosochloramphenicol [cytosol]

546. Transport of Ammonium ion, periplasmatic (NH4tbpp)
   Ammonium [periplasm] ⇌ Ammonium [cytosol]

547. Ammonium diffusion extracellular to periplasm (NH4tex)
   Ammonium [extracellular space] ⇌ Ammonium [periplasm]

548. Nitrite diffusion extracellular to periplasm (NO2tex)
   Nitrite [extracellular space] ⇌ Nitrite [periplasm]

549. Nisoldipine (M5) Glucuronide diffusion extracellular to periplasm (NSLDP_M5_GLCtex)
   Nisoldipine (M5) Glucuronide [extracellular space] ⇌ Nisoldipine (M5) Glucuronide [periplasm]

550. Glucuronate transport in via proton symport Nisoldipine (M5) Glucuronide, periplasmatic (NSLDP_M5_GLCt2pp)
   H+ [periplasm] + Nisoldipine (M5) Glucuronide [periplasm] → H+ [cytosol] + Nisoldipine (M5) Glucuronide [cytosol]

551. beta-glucuronidase reaction product export Nisoldipine (M5), periplasmatic (NSLDP_M5tepp)
   Nisoldipine (M5) [cytosol] → Nisoldipine (M5) [periplasm]

552. Nisoldipine (M5) diffusion extracellular to periplasm (NSLDP_M5tex)
   Nisoldipine (M5) [extracellular space] ⇌ Nisoldipine (M5) [periplasm]

553. Norverapamil Glucuronide diffusion extracellular to periplasm (NVERP_GLCtex)
   Norverapamil Glucuronide [extracellular space] ⇌ Norverapamil Glucuronide [periplasm]

554. Glucuronate transport in via proton symport Norverapamil Glucuronide, periplasmatic (NVERP_GLCt2pp)
   H+ [periplasm] + Norverapamil Glucuronide [periplasm] → H+ [cytosol] + Norverapamil Glucuronide [cytosol]

555. Norverapamil diffusion extracellular to periplasm (NVERPtex)
   Norverapamil [extracellular space] ⇌ Norverapamil [periplasm]

556. Nitrazepam, Benzalin, Neozepam diffusion extracellular to periplasm (NZPtex)
   Nitrazepam, Benzalin, Neozepam [extracellular space] ⇌ Nitrazepam, Benzalin, Neozepam [periplasm]

557. Nitrazepam transport, reversible, hypothetical reaction, periplasmatic (tNZPpp)
   Nitrazepam, Benzalin, Neozepam [periplasm] ⇌ Nitrazepam, Benzalin, Neozepam [cytosol]

558. N-Hydroxylated Phenacetin Glucuronide diffusion extracellular to periplasm (N_OH_PHTN_GLCtex)
   N-Hydroxylated Phenacetin Glucuronide [extracellular space] ⇌ N-Hydroxylated Phenacetin Glucuronide [periplasm]

559. Glucuronate transport in via proton symport N-Hydroxylated Phenacetin Glucuronide, periplasmatic (N_OH_PHTN_GLCt2pp)
   N-Hydroxylated Phenacetin Glucuronide [periplasm] + H+ [periplasm] → N-Hydroxylated Phenacetin Glucuronide [cytosol] + H+ [cytosol]

560. beta-glucuronidase reaction product export N-Hydroxylated Phenacetin, periplasmatic (N_OH_PHTNtepp)
   N-Hydroxylated Phenacetin [cytosol] → N-Hydroxylated Phenacetin [periplasm]

561. N-Hydroxylated Phenacetin diffusion extracellular to periplasm (N_OH_PHTNtex)
   N-Hydroxylated Phenacetin [extracellular space] ⇌ N-Hydroxylated Phenacetin [periplasm]

562. O2 diffusion extracellular to periplasm (O2tex)
   O2 [extracellular space] ⇌ O2 [periplasm]

563. O2 Transport (Diffusion), periplasmatic (O2tpp)
   O2 [periplasm] ⇌ O2 [cytosol]

564. O-Desmethylepigalantamine Glucuronide diffusion extracellular to periplasm (ODSM_EGLTMN_GLCtex)
   O-Desmethylepigalantamine Glucuronide [extracellular space] ⇌ O-Desmethylepigalantamine Glucuronide [periplasm]

565. Glucuronate transport in via proton symport O-Desmethylepigalantamine Glucuronide, periplasmatic (ODSM_EGLTMN_GLCt2pp)
   H+ [periplasm] + O-Desmethylepigalantamine Glucuronide [periplasm] → H+ [cytosol] + O-Desmethylepigalantamine Glucuronide [cytosol]

566. beta-glucuronidase reaction product export O-Desmethylepigalantamine, periplasmatic (ODSM_EGLTMNtepp)
   O-Desmethylepigalantamine [cytosol] → O-Desmethylepigalantamine [periplasm]

567. O-Desmethylepigalantamine diffusion extracellular to periplasm (ODSM_EGLTMNtex)
   O-Desmethylepigalantamine [extracellular space] ⇌ O-Desmethylepigalantamine [periplasm]

568. O-Desmethylgalantamine Glucuronide diffusion extracellular to periplasm (ODSM_GLTMN_GLCtex)
   O-Desmethylgalantamine Glucuronide [extracellular space] ⇌ O-Desmethylgalantamine Glucuronide [periplasm]

569. Glucuronate transport in via proton symport O-Desmethylgalantamine Glucuronide, periplasmatic (ODSM_GLTMN_GLCt2pp)
   H+ [periplasm] + O-Desmethylgalantamine Glucuronide [periplasm] → H+ [cytosol] + O-Desmethylgalantamine Glucuronide [cytosol]

570. beta-glucuronidase reaction product export O-Desmethylgalantamine, periplasmatic (ODSM_GLTMNtepp)
   O-Desmethylgalantamine [cytosol] → O-Desmethylgalantamine [periplasm]

571. O-Desmethylgalantamine diffusion extracellular to periplasm (ODSM_GLTMNtex)
   O-Desmethylgalantamine [extracellular space] ⇌ O-Desmethylgalantamine [periplasm]

572. Etravarine Monohydroxylated Glucuronide (M7) diffusion extracellular to periplasm (OH_ETR_GLCtex)
   Etravarine Monohydroxylated Glucuronide (M7) [extracellular space] ⇌ Etravarine Monohydroxylated Glucuronide (M7) [periplasm]

573. Glucuronate transport in via proton symport Etravarine Monohydroxylated Glucuronide (M7), periplasmatic (OH_ETR_GLCt2pp)
   H+ [periplasm] + Etravarine Monohydroxylated Glucuronide (M7) [periplasm] → H+ [cytosol] + Etravarine Monohydroxylated Glucuronide (M7) [cytosol]

574. beta-glucuronidase reaction product export Etravarine Monohydroxylated (M1  M2  M3), periplasmatic (OH_ETRtepp)
   Etravarine Monohydroxylated (M1, M2, M3) [cytosol] → Etravarine Monohydroxylated (M1, M2, M3) [periplasm]

575. Etravarine Monohydroxylated (M1, M2, M3) diffusion extracellular to periplasm (OH_ETRtex)
   Etravarine Monohydroxylated (M1, M2, M3) [extracellular space] ⇌ Etravarine Monohydroxylated (M1, M2, M3) [periplasm]

576. Phenobarbital O-Glucuronide diffusion extracellular to periplasm (OH_PBL_GLCtex)
   Phenobarbital O-Glucuronide [extracellular space] ⇌ Phenobarbital O-Glucuronide [periplasm]

577. Glucuronate transport in via proton symport Phenobarbital O-Glucuronide, periplasmatic (OH_PBL_GLCt2pp)
   H+ [periplasm] + Phenobarbital O-Glucuronide [periplasm] → H+ [cytosol] + Phenobarbital O-Glucuronide [cytosol]

578. beta-glucuronidase reaction product export P-Hydroxyphenobarbital, periplasmatic (OH_PBLtepp)
   P-Hydroxyphenobarbital [cytosol] → P-Hydroxyphenobarbital [periplasm]

579. P-Hydroxyphenobarbital diffusion extracellular to periplasm (OH_PBLtex)
   P-Hydroxyphenobarbital [extracellular space] ⇌ P-Hydroxyphenobarbital [periplasm]

580. Lead diffusion extracellular to periplasm (PBtex)
   Lead [extracellular space] ⇌ Lead [periplasm]

581. Lead (Pb+2) ABC transporter, periplasmatic (PBtpp)
   ATP [cytosol] + H2O [cytosol] + Lead [cytosol] → ADP [cytosol] + H+ [cytosol] + Lead [periplasm] + phosphate [cytosol]

582. p-Cresol diffusion extracellular to periplasm (PCRESOLtex)
   p-Cresol [extracellular space] ⇌ p-Cresol [periplasm]

583. p-cresol transport via proton symport, periplasmatic (PCRESOLt2rpp)
   H+ [periplasm] + p-Cresol [periplasm] ⇌ H+ [cytosol] + p-Cresol [cytosol]

584. 3-(3-Hydroxyphenyl)Propionate Glucuronide diffusion extracellular to periplasm (PHPPA_GLCtex)
   3-(3-Hydroxyphenyl)Propionate Glucuronide [extracellular space] ⇌ 3-(3-Hydroxyphenyl)Propionate Glucuronide [periplasm]

585. Glucuronate transport in via proton symport 3-(3-Hydroxyphenyl)Propionate Glucuronide, periplasmatic (PHPPA_GLCt2pp)
   H+ [periplasm] + 3-(3-Hydroxyphenyl)Propionate Glucuronide [periplasm] → H+ [cytosol] + 3-(3-Hydroxyphenyl)Propionate Glucuronide [cytosol]

586. beta-glucuronidase reaction product export 3-(3-hydroxyphenyl)propionate, periplasmatic (PHPPAtepp)
   p-hydroxyphenylpropionic acid [cytosol] → p-hydroxyphenylpropionic acid [periplasm]

587. p-hydroxyphenylpropionic acid diffusion extracellular to periplasm (PHPPAtex)
   p-hydroxyphenylpropionic acid [extracellular space] ⇌ p-hydroxyphenylpropionic acid [periplasm]

588. Phenacetin Glucuronide diffusion extracellular to periplasm (PHTN_GLCtex)
   Phenacetin Glucuronide [extracellular space] ⇌ Phenacetin Glucuronide [periplasm]

589. Glucuronate transport in via proton symport Phenacetin Glucuronide, periplasmatic (PHTN_GLCt2pp)
   H+ [periplasm] + Phenacetin Glucuronide [periplasm] → H+ [cytosol] + Phenacetin Glucuronide [cytosol]

590. Pimelate diffusion extracellular to periplasm (PIMEtex)
   Pimelate [extracellular space] ⇌ Pimelate [periplasm]

591. pimelate transport via diffusion, reversible, periplasmatic (PIMEtrpp)
   Pimelate [periplasm] ⇌ Pimelate [cytosol]

592. phosphate transport via ABC system, periplasmatic (PIabcpp)
   ATP [cytosol] + H2O [cytosol] + phosphate [periplasm] → ADP [cytosol] + H+ [cytosol] + 2 phosphate [cytosol]

593. PIt6b irreversible, periplasmatic (PIt6bipp)
   H+ [periplasm] + phosphate [periplasm] → H+ [cytosol] + phosphate [cytosol]

594. PIt7ir, periplasmatic (PIt7irpp)
   3 Sodium [periplasm] + phosphate [periplasm] → 3 Sodium [cytosol] + phosphate [cytosol]

595. hydrogenphosphate diffusion extracellular to periplasm (PItex)
   phosphate [extracellular space] ⇌ phosphate [periplasm]

596. Propionate transport via proton symport reversible, periplasmatic (PPAt2rpp)
   H+ [cytosol] + Propionate [cytosol] ⇌ H+ [periplasm] + Propionate [periplasm]

597. propionate diffusion extracellular to periplasm (PPAtex)
   Propionate [extracellular space] ⇌ Propionate [periplasm]

598. Diphosphate export via proton symport, periplasmatic (PPIt2epp)
   H+ [cytosol] + Diphosphate [cytosol] → H+ [periplasm] + Diphosphate [periplasm]

599. Diphosphate diffusion extracellular to periplasm (PPItex)
   Diphosphate [extracellular space] ⇌ Diphosphate [periplasm]

600. Probenecid Acyl Beta-D-Glucuronide diffusion extracellular to periplasm (PROB_GLCtex)
   Probenecid Acyl Beta-D-Glucuronide [extracellular space] ⇌ Probenecid Acyl Beta-D-Glucuronide [periplasm]

601. Glucuronate transport in via proton symport Probenecid Acyl Beta-D-Glucuronide, periplasmatic (PROB_GLCt2pp)
   H+ [periplasm] + Probenecid Acyl Beta-D-Glucuronide [periplasm] → H+ [cytosol] + Probenecid Acyl Beta-D-Glucuronide [cytosol]

602. beta-glucuronidase reaction product export Probenecid, periplasmatic (PROBtepp)
   Probenecid [cytosol] → Probenecid [periplasm]

603. Probenecid diffusion extracellular to periplasm (PROBtex)
   Probenecid [extracellular space] ⇌ Probenecid [periplasm]

604. Prontosil Glucuronide diffusion extracellular to periplasm (PRONT_GLCtex)
   Prontosil Glucuronide [extracellular space] ⇌ Prontosil Glucuronide [periplasm]

605. Glucuronate transport in via proton symport Prontosil Glucuronide, periplasmatic (PRONT_GLCt2pp)
   H+ [periplasm] + Prontosil Glucuronide [periplasm] → H+ [cytosol] + Prontosil Glucuronide [cytosol]

606. beta-glucuronidase reaction product export Prontosil, periplasmatic (PRONTtepp)
   Prontosil [cytosol] → Prontosil [periplasm]

607. Prontosil diffusion extracellular to periplasm (PRONTtex)
   Prontosil [extracellular space] ⇌ Prontosil [periplasm]

608. Propranolol Glucuronide diffusion extracellular to periplasm (PROPL_GLCtex)
   Propranolol Glucuronide [extracellular space] ⇌ Propranolol Glucuronide [periplasm]

609. Glucuronate transport in via proton symport Propranolol Glucuronide, periplasmatic (PROPL_GLCt2pp)
   H+ [periplasm] + Propranolol Glucuronide [periplasm] → H+ [cytosol] + Propranolol Glucuronide [cytosol]

610. beta-glucuronidase reaction product export Propranolol, periplasmatic (PROPLtepp)
   Propranolol [cytosol] → Propranolol [periplasm]

611. Propranolol diffusion extracellular to periplasm (PROPLtex)
   Propranolol [extracellular space] ⇌ Propranolol [periplasm]

612. L-proline diffusion extracellular to periplasm (PRO_Ltex)
   L-proline [extracellular space] ⇌ L-proline [periplasm]

613. proline transporter, periplasmatic (PROt4rpp)
   Sodium [periplasm] + L-proline [periplasm] ⇌ Sodium [cytosol] + L-proline [cytosol]

614. Paroxetine Mii Glucuronide diffusion extracellular to periplasm (PRX_MII_GLCtex)
   Paroxetine Mii Glucuronide [extracellular space] ⇌ Paroxetine Mii Glucuronide [periplasm]

615. Glucuronate transport in via proton symport Paroxetine Mii Glucuronide, periplasmatic (PRX_MII_GLCt2pp)
   H+ [periplasm] + Paroxetine Mii Glucuronide [periplasm] → H+ [cytosol] + Paroxetine Mii Glucuronide [cytosol]

616. beta-glucuronidase reaction product export Paroxetine Mii, periplasmatic (PRX_MIItepp)
   Paroxetine Mii [cytosol] → Paroxetine Mii [periplasm]

617. Paroxetine Mii diffusion extracellular to periplasm (PRX_MIItex)
   Paroxetine Mii [extracellular space] ⇌ Paroxetine Mii [periplasm]

618. Paroxetine Mi Glucuronide diffusion extracellular to periplasm (PRX_MI_GLCtex)
   Paroxetine Mi Glucuronide [extracellular space] ⇌ Paroxetine Mi Glucuronide [periplasm]

619. Glucuronate transport in via proton symport Paroxetine Mi Glucuronide, periplasmatic (PRX_MI_GLCt2pp)
   H+ [periplasm] + Paroxetine Mi Glucuronide [periplasm] → H+ [cytosol] + Paroxetine Mi Glucuronide [cytosol]

620. beta-glucuronidase reaction product export Paroxetine Mi, periplasmatic (PRX_MItepp)
   Paroxetine Mi [cytosol] → Paroxetine Mi [periplasm]

621. Paroxetine Mi diffusion extracellular to periplasm (PRX_MItex)
   Paroxetine Mi [extracellular space] ⇌ Paroxetine Mi [periplasm]

622. Putrescine diffusion extracellular to periplasm (PTRCtex)
   Putrescine [extracellular space] ⇌ Putrescine [periplasm]

623. Putrescine-ABC transport, periplasmatic (PTRCabcpp), EC 3.6.3.31
   ATP [cytosol] + H2O [cytosol] + Putrescine [periplasm] → ADP [cytosol] + H+ [cytosol] + phosphate [cytosol] + Putrescine [cytosol]

624. pitavastatin-glucuronide diffusion extracellular to periplasm (PTVSTGLUCtex)
   pitavastatin-glucuronide [extracellular space] ⇌ pitavastatin-glucuronide [periplasm]

625. Glucuronate transport in via proton symport pitavastatin-glucuronide, periplasmatic (PTVSTGLUCt2pp)
   H+ [periplasm] + pitavastatin-glucuronide [periplasm] → H+ [cytosol] + pitavastatin-glucuronide [cytosol]

626. beta-glucuronidase reaction product export pitavastatin, periplasmatic (PTVSTtepp)
   pitavastatin [cytosol] → pitavastatin [periplasm]

627. pitavastatin diffusion extracellular to periplasm (PTVSTtex)
   pitavastatin [extracellular space] ⇌ pitavastatin [periplasm]